Nitrogen cycle - Pectobacterium carotovorum subsp. carotovorum PC1
KEGG pathway pct01310
Organism: Pectobacterium carotovorum subsp. carotovorum PC1 (Prokaryotes > Bacteria > Enterobacteria > Pectobacterium)
Projected from a reference pathway through KEGG orthologs, so not all of it need apply to this organism.
Class: Pathway map

[Dissimilatory nitrate reduction, nitrate => ammonia (module M00530, complete in this genome)]
1. Nitrate => Nitrite. Nitrite + Acceptor + H2O <=> Nitrate + Reduced acceptor (R00798, EC 1.7.99.-). Catalysed by nitrate reductase / nitrite oxidoreductase, alpha subunit: PC1_2259; nitrate reductase / nitrite oxidoreductase, beta subunit: PC1_2258; assimilatory nitrate reductase catalytic subunit: PC1_2729; nitrate reductase gamma subunit: PC1_2256; nitrate reductase (cytochrome): PC1_2411; nitrate reductase (cytochrome), electron transfer subunit: PC1_2414. Alternatively: Nitrate + Hydroquinone <=> Nitrite + Quinone + H2O (R09497, EC 1.7.5.1). Catalysed by nitrate reductase / nitrite oxidoreductase, alpha subunit: PC1_2259; nitrate reductase / nitrite oxidoreductase, beta subunit: PC1_2258; nitrate reductase gamma subunit: PC1_2256. Alternatively: 2 Ferrocytochrome + Nitrate <=> 2 Ferricytochrome + Nitrite + H2O (R03071, EC 1.9.6.1). Catalysed by nitrate reductase (cytochrome): PC1_2411.
2. Nitrite => Ammonia. Ammonia + 3 NAD+ + 2 H2O <=> Nitrite + 3 NADH + 3 H+ (R00787, EC 1.7.1.15, 1.7.1.4). Catalysed by nitrite reductase [NAD(P)H]: PC1_2730; nitrite reductase (NADH) large subunit: PC1_3869; nitrite reductase (NADH) small subunit: PC1_3870. Alternatively: Ammonia + 2 H2O + 6 Ferricytochrome c <=> Nitrite + 6 Ferrocytochrome c + 6 H+ (R05712, EC 1.7.2.2). Catalysed by nitrite reductase (cytochrome c-552): PC1_2432.

[Modules complete in this genome]
  Assimilatory nitrate reduction, nitrate => ammonia (M00531)
  Dissimilatory nitrate reduction, nitrate => ammonia (M00530)
